One subsystem of acMicro-4_SEED_model (celawson87/reverseEcology), a genome-scale metabolic model of an organism or community that the file does not name: 7 reactions and 6 genes.
The model file names no subsystems; reactions are grouped by the subsystem or pathway that their identifiers have in BiGG, VMH, KEGG or MetaCyc, so a group may be only a fragment of its pathway.

1. O-Phospho-4-hydroxy-L-threonine phospho-lyase (adding water), EC 4.2.3.1
   H2O + 4-(Phosphonooxy)-threonine => 4-Hydroxy-L-threonine + H+ + Phosphate  (cytosol_0)
   Genes: kb|g.261684.CDS.45

2. Pyridoxamine-5'-phosphate:oxygen oxidoreductase (deaminating), EC 1.4.3.5
   H2O + Pyridoxamine phosphate + O2 => Pyridoxal phosphate + NH3 + H2O2  (cytosol_0)
   Genes: kb|g.261684.CDS.140

3. rxn05144
   D-Ribulose5-phosphate + Glyceraldehyde3-phosphate + L-Glutamine => 2 H+ + Pyridoxal phosphate + Phosphate + 3 H2O + L-Glutamate  (cytosol_0)
   Genes: kb|g.261684.CDS.418 or kb|g.261684.CDS.417

4. O-Phospho-4-hydroxy-L-threonine:2-oxoglutarate aminotransferase, EC 2.6.1.52
   4-(Phosphonooxy)-threonine + 2-Oxoglutarate <=> 2-Oxo-3-hydroxy-4-phosphobutanoate + L-Glutamate  (cytosol_0)
   Genes: kb|g.261684.CDS.1035

5. D-erythrose 4-phosphate:NAD+ oxidoreductase, EC 1.2.1.72
   D-Erythrose4-phosphate + H2O + NAD => 2 H+ + NADH + 4-Phosphoerythronate  (cytosol_0)
   Genes: kb|g.261684.CDS.348

6. Pyridoxine 5-phosphate:oxygen oxidoreductase (deaminating), EC 1.4.3.5
   O2 + Pyridoxine phosphate => Pyridoxal phosphate + H2O2  (cytosol_0)
   Genes: kb|g.261684.CDS.140

7. rxn05116
   H+ + 2-Amino-3-oxo-4-phosphonooxybutyrate => CO2 + 3-Amino-2-oxopropyl phosphate  (cytosol_0)
   Genes: unknown gene

Subsystem: Vitamin B6 metabolism